One subsystem of 1316413.3 (emmamglass/PATHGENN), a genome-scale metabolic model of Streptococcus salivarius: 9 reactions and 16 genes.
The model file names no subsystems; reactions are grouped by the subsystem or pathway that their identifiers have in BiGG, VMH, KEGG or MetaCyc, so a group may be only a fragment of its pathway.
Identifiers like mru:mru_1638 are KEGG genes, often of other species, which seem to stand in for this genome's matching genes.

- Adenosyl cobyrinate diamide + 4 H2O + 4 ATP + 4 L-Glutamine <=> Adenosylcobyric acid + 4 ADP + 4 Phosphate + 4 L-Glutamate + 4 H+ in the cytosol. adenosylcobyric acid synthase (glutamine-hydrolysing) (EC 6.3.5.10), encoded by mru:mru_1638.
- Co2+ + Sirohydrochlorin <=> Cobalt-precorrin 2 + 2 H+ in the cytosol. Anaerobic Cobalt Chelatase (EC 4.99.1.3), encoded by lgo:JCM16774_2166 or kal:KALB_1452.
- CoproporphyrinogenIII + 2 S-Adenosyl-L-methionine <=> ProtoporphyrinogenIX + 2 5'-Deoxyadenosine + 2 CO2 + 2 L-Methionine in the cytosol. Coproporphyrinogen-Iii:S-Adenosyl-L-Methionine Oxidoreductase(Decarboxylating) (EC 1.3.98.3, 1.3.99.22), encoded by csr:Cspa_c34350 or bwh:A9C19_05950 or zpr:ZPR_4297 or acit:HPK19_24020.
- Cobalt-precorrin 5B + S-Adenosyl-L-methionine <=> Cobalt-precorrin 6 + S-Adenosyl-homocysteine + H+ in the cytosol. S-Adenosyl-L-Methionine:Cobalt-Precorrin-5B (C1)-Methyltransferase (EC 2.1.1.195), encoded by pth:PTH_0951 or fpr:FP2_02770 or fpra:CG447_11805 or fpa:FPR_29210.
- Protoporphyrin + Fe2+ <=> Heme + 2 H+ in the cytosol. FCLT (EC 4.99.1.1), encoded by ssah:HSISS4_00994.
- L-Glutamate1-semialdehyde <=> 5-Aminolevulinate in the cytosol. (S)-4-Amino-5-oxopentanoate 4,5-aminomutase (EC 5.4.3.8), encoded by nah:F5544_08375.
- Dimethylbenzimidazole + Nicotinate ribonucleotide <=> alpha-Ribazole 5'-phosphate + H+ + Niacin in the cytosol. CobT (EC 2.4.2.21), encoded by bpsa:BBU_1201 or bpl:BURPS1106A_1037.
- H2O + alpha-Ribazole 5'-phosphate => alpha-Ribazole + Phosphate in the cytosol. alpha-ribazole 5-phosphate phosphatase (EC 3.1.3.73), encoded by thep:DYI95_010310.
- 4 Fe2+ + O2 + 4 H+ <=> 4 fe3 + 2 H2O in the cytosol. Fe(II):oxygen oxidoreductase (EC 1.16.3.1), no gene assigned.

Subsystem: Porphyrin and chlorophyll metabolism